Biosynthesis of nucleotide sugars - Cercospora beticola
KEGG pathway cbet01250
Organism: Cercospora beticola (Eukaryotes > Fungi > Ascomycetes > Dothideomycetes)
Derived from the reference map by orthology, which does not show that the pathway is active here.
Class: Pathway map

UDP-GlcNAc biosynthesis, eukaryotes, Fru-6P => UDP-GlcNAc (module M00892, complete in this genome)
1) D-Fructose 6-phosphate => D-Glucosamine 6-phosphate. L-Glutamine + D-Fructose 6-phosphate <=> L-Glutamate + D-Glucosamine 6-phosphate (R00768, EC 2.6.1.16). Catalysed by glutamine---fructose-6-phosphate transaminase (isomerizing): CB0940_11236.
2) D-Glucosamine 6-phosphate => N-Acetyl-D-glucosamine 6-phosphate. Acetyl-CoA + D-Glucosamine 6-phosphate <=> CoA + N-Acetyl-D-glucosamine 6-phosphate (R02058, EC 2.3.1.4). Catalysed by glucosamine-phosphate N-acetyltransferase: CB0940_02015.
3) N-Acetyl-D-glucosamine 6-phosphate <=> N-Acetyl-alpha-D-glucosamine 1-phosphate (R08193, EC 5.4.2.3). Catalysed by phosphoacetylglucosamine mutase: CB0940_06422.
4) N-Acetyl-alpha-D-glucosamine 1-phosphate => UDP-N-acetyl-alpha-D-glucosamine. UTP + N-Acetyl-alpha-D-glucosamine 1-phosphate <=> Diphosphate + UDP-N-acetyl-alpha-D-glucosamine (R00416, EC 2.7.7.23). Catalysed by UDP-N-acetylglucosamine/UDP-N-acetylgalactosamine diphosphorylase: CB0940_07856.

UDP-Glc biosynthesis, Glc => UDP-Glc (module M00549, complete in this genome)
1) alpha-D-Glucose => alpha-D-Glucose 6-phosphate. ATP + alpha-D-Glucose <=> ADP + alpha-D-Glucose 6-phosphate (R01786, EC 2.7.1.1). Catalysed by hexokinase: CB0940_01841, CB0940_05021, CB0940_06115, CB0940_10439.
2) alpha-D-Glucose 6-phosphate => D-Glucose 1-phosphate. D-Glucose 1-phosphate <=> alpha-D-Glucose 6-phosphate (R00959, EC 5.4.2.2). Catalysed by phosphoglucomutase: CB0940_06301, CB0940_10285.
3) D-Glucose 1-phosphate => UDP-glucose. UTP + D-Glucose 1-phosphate <=> Diphosphate + UDP-glucose (R00289, EC 2.7.7.9). Catalysed by UTP--glucose-1-phosphate uridylyltransferase: CB0940_12021.

GDP-Man biosynthesis, Man => GDP-Man (module M01015, complete in this genome)
1) D-Mannose => D-Mannose 6-phosphate. ATP + D-Mannose <=> ADP + D-Mannose 6-phosphate (R01326, EC 2.7.1.1). Catalysed by hexokinase: CB0940_01841, CB0940_05021, CB0940_06115, CB0940_10439.
2) D-Mannose 6-phosphate <=> D-Mannose 1-phosphate (R01818, EC 5.4.2.8). Catalysed by phosphomannomutase: CB0940_11241.
3) D-Mannose 1-phosphate => GDP-mannose. GTP + D-Mannose 1-phosphate <=> Diphosphate + GDP-mannose (R00885, EC 2.7.7.13). Catalysed by mannose-1-phosphate guanylyltransferase: CB0940_00156, CB0940_08780.

UDP-Gal biosynthesis, Gal => UDP-Gal (module M00554, complete in this genome)
1) alpha-D-Galactose => alpha-D-Galactose 1-phosphate. ATP + alpha-D-Galactose <=> ADP + alpha-D-Galactose 1-phosphate (R01092, EC 2.7.1.6). Catalysed by galactokinase: CB0940_06461.
2) alpha-D-Galactose 1-phosphate => UDP-alpha-D-galactose. UDP-glucose + alpha-D-Galactose 1-phosphate <=> D-Glucose 1-phosphate + UDP-alpha-D-galactose (R00955, EC 2.7.7.12). Catalysed by UDPglucose--hexose-1-phosphate uridylyltransferase: CB0940_04735.

UDP-Galf biosynthesis, UDP-Glc => UDP-Galf (module M01004, complete in this genome)
1) UDP-glucose <=> UDP-alpha-D-galactose (R00291, EC 5.1.3.2). Catalysed by UDP-glucose 4-epimerase: CB0940_07017, CB0940_07525.
2) UDP-alpha-D-galactose <=> UDP-alpha-D-galactofuranose (R00505, EC 5.4.99.9). Catalysed by UDP-galactopyranose mutase: CB0940_10469.

UDP-L-Rha biosynthesis, UDP-Glc => UDP-L-Rha (module M01021, partly present)
1) UDP-glucose => UDP-4-dehydro-6-deoxy-D-glucose. Reaction R00293. No gene is listed for this step.
2) UDP-4-dehydro-6-deoxy-D-glucose <=> UDP-4-keto-rhamnose (R08704, EC 1.1.1.-, 5.1.3.-). Catalysed by 3,5-epimerase/4-reductase: CB0940_05034.
3) UDP-4-keto-rhamnose => UDP-L-rhamnose. UDP-4-keto-rhamnose + NADPH + H+ <=> UDP-L-rhamnose + NADP+ (R08705, EC 1.1.1.-). Catalysed by 3,5-epimerase/4-reductase: CB0940_05034.

Further reactions
- D-Fructose 6-phosphate <=> D-Mannose 6-phosphate. D-Mannose 6-phosphate <=> D-Fructose 6-phosphate (R00772, EC 5.3.1.8). Catalysed by mannose-6-phosphate isomerase: CB0940_01083, CB0940_01961.
- N-Acetyl-alpha-D-galactosamine 1-phosphate => UDP-N-acetyl-D-galactosamine. UTP + N-Acetyl-alpha-D-galactosamine 1-phosphate <=> Diphosphate + UDP-N-acetyl-D-galactosamine (R10183, EC 2.7.7.83). Catalysed by UDP-N-acetylglucosamine/UDP-N-acetylgalactosamine diphosphorylase: CB0940_07856.
- UDP-glucose => UDP-glucuronate. UDP-glucose + H2O + 2 NAD+ <=> UDP-glucuronate + 2 NADH + 2 H+ (R00286, EC 1.1.1.22). Catalysed by UDPglucose 6-dehydrogenase: CB0940_06920.
- myo-Inositol => D-Glucuronate. myo-Inositol + Oxygen <=> D-Glucuronate + H2O (R01184, EC 1.13.99.1). Catalysed by inositol oxygenase: CB0940_01398.
- alpha-D-Glucose 6-phosphate <=> D-Fructose 6-phosphate (R13199, EC 5.3.1.9). Catalysed by glucose-6-phosphate isomerase: CB0940_04223.
- D-Fructose => D-Fructose 6-phosphate. ATP + D-Fructose <=> ADP + D-Fructose 6-phosphate (R00760, EC 2.7.1.1). Catalysed by hexokinase: CB0940_01841, CB0940_05021, CB0940_06115, CB0940_10439.
- D-Glucosamine => D-Glucosamine 6-phosphate. ATP + D-Glucosamine <=> ADP + D-Glucosamine 6-phosphate (R01961, EC 2.7.1.1). Catalysed by hexokinase: CB0940_01841, CB0940_05021, CB0940_06115, CB0940_10439.

Modules complete in this genome
- UDP-Glc biosynthesis, Glc => UDP-Glc (M00549)
- UDP-Gal biosynthesis, Gal => UDP-Gal (M00554)
- UDP-GlcNAc biosynthesis, eukaryotes, Fru-6P => UDP-GlcNAc (M00892)
- UDP-Galf biosynthesis, UDP-Glc => UDP-Galf (M01004)
- GDP-Man biosynthesis, Man => GDP-Man (M01015)
- GDP-Man biosynthesis, Fru-6P => GDP-Man (M01000)
